Propanoate metabolism in an organism or community that the file does not name
Subsystem of bin26.mdl (vicru93/Community-scale-metabolic-modelling-in-AD), a genome-scale metabolic model of an organism or community that the file does not name. It holds 6 reactions and 15 genes.
The model file names no subsystems; reactions are grouped by the subsystem or pathway that their identifiers have in BiGG, VMH, KEGG or MetaCyc, so a group may be only a fragment of its pathway.

1. (S)-methylmalonyl-CoA carboxy-lyase (propanoyl-CoA-forming) (rxn00672_c0), EC 4.1.1.94, 4.1.1.41, 7.2.4.3
   H+ + D-methylmalonyl-CoA -> CO2 + Propionyl-CoA  (cytosol)
   Genes: bin26.fa_assembly.RAST.CDS.1686

2. propanoyl-CoA:phosphate propanoyltransferase (rxn00670_c0), EC 2.3.1.8, 2.3.1.222, 2.3.1.-
   Phosphate + Propionyl-CoA <-> CoA + Propionyl phosphate  (cytosol)
   Genes: bin26.fa_assembly.RAST.CDS.1580_mRNA and bin26.fa_assembly.RAST.CDS.1580

3. glycerone-phosphate phosphate-lyase (methylglyoxal-forming) (rxn00748_c0), EC 4.2.3.3
   Glycerone-phosphate -> Phosphate + 2-Oxopropanal  (cytosol)
   Genes: bin26.fa_assembly.RAST.CDS.1041 and bin26.fa_assembly.RAST.CDS.1041_mRNA

4. aldose reductase (methylglyoxal) (rxn01832_c0), EC 1.1.1.-
   NADPH + H+ + 2-Oxopropanal <-> NADP + Acetol  (cytosol)
   Genes: bin26.fa_assembly.RAST.CDS.275_mRNA and bin26.fa_assembly.RAST.CDS.1299 and bin26.fa_assembly.RAST.CDS.1299_mRNA and bin26.fa_assembly.RAST.CDS.275

5. Propane-1,3-diol:NAD+ 1-oxidoreductase (rxn01710_c0), EC 1.1.1.1, 1.1.1.202
   NADH + H+ + Propanal <-> NAD + Optal  (cytosol)
   Genes: bin26.fa_assembly.RAST.CDS.1401 and bin26.fa_assembly.RAST.CDS.1401_mRNA

6. 2-oxobutanoate:ferredoxin 2-oxidoreductase (CoA-propanoylating) (rxn14178_c0), EC 1.2.7.1, 1.2.7.2
   CoA + 2-Oxobutyrate + 2 Oxidizedferredoxin -> CO2 + H+ + Propionyl-CoA + 2 Reducedferredoxin  (cytosol)
   Genes: bin26.fa_assembly.RAST.CDS.1105 and bin26.fa_assembly.RAST.CDS.1885_mRNA and bin26.fa_assembly.RAST.CDS.1105_mRNA and bin26.fa_assembly.RAST.CDS.1885